Cardiolipin Biosynthesis CL(10:0/i-14:0/i-19:0/a-25:0) (PW183042)

Organism: Homo sapiens
Category: Metabolic

Description:
Cardiolipin (CL) is an important component of the inner mitochondrial membrane where it constitutes about 20% of the total lipid composition. It is essential for the optimal function of numerous enzymes that are involved in mitochondrial energy metabolism (Wikipedia). Cardiolipin biosynthesis occurs mainly in the mitochondria, but there also exists an alternative synthesis route for CDP-diacylglycerol that takes place in the endoplasmic reticulum. This second route may supplement this pathway. All membrane-localized enzymes are coloured dark green in the image. First, dihydroxyacetone phosphate (or glycerone phosphate) from glycolysis is used by the cytosolic enzyme glycerol-3-phosphate dehydrogenase [NAD(+)] to synthesize sn-glycerol 3-phosphate. Second, the mitochondrial outer membrane enzyme glycerol-3-phosphate acyltransferase esterifies an acyl-group to the sn-1 position of sn-glycerol 3-phosphate to form 1-acyl-sn-glycerol 3-phosphate (lysophosphatidic acid or LPA). Third, the enzyme 1-acyl-sn-glycerol-3-phosphate acyltransferase converts LPA into phosphatidic acid (PA or 1,2-diacyl-sn-glycerol 3-phosphate) by esterifying an acyl-group to the sn-2 position of the glycerol backbone. PA is then transferred to the inner mitochondrial membrane to continue cardiolipin synthesis. Fourth, magnesium-dependent phosphatidate cytidylyltransferase catalyzes the conversion of PA into CDP-diacylglycerol. Fifth, CDP-diacylglycerol--glycerol-3-phosphate 3-phosphatidyltransferase synthesizes phosphatidylglycerophosphate (PGP). Sixth, phosphatidylglycerophosphatase and protein-tyrosine phosphatase dephosphorylates PGP to form phosphatidylglycerol (PG). Last, cardiolipin synthase catalyzes the synthesis of cardiolipin by transferring a phosphatidyl group from a second CDP-diacylglycerol to PG. It requires a divalent metal cation cofactor.

Reactions among these elements:
1. Dihydroxyacetone phosphate + NADH => Glycerol 3-phosphate + NAD; enzyme: Glycerol-3-phosphate dehydrogenase [NAD(+)], cytoplasmic (GPD1)
2. Decanoyl-CoA + Glycerol 3-phosphate => Coenzyme A + LysoPA(10:0/0:0); enzyme: Glycerol-3-phosphate acyltransferase (GPAM), glycerol-3-phosphate acyltransferase
3. LysoPA(10:0/0:0) + Isotetradecanoyl-CoA => Coenzyme A + PA(10:0/i-14:0); enzyme: 1-Acyl-sn-glycerol-3-phosphate acyltransferase epsilon

Proteins:
Glycerol-3-phosphate dehydrogenase [NAD(+)], cytoplasmic (GPD1, P21695); 1-Acyl-sn-glycerol-3-phosphate acyltransferase epsilon (AGPAT5, Q9NUQ2); Phosphatidate cytidylyltransferase 2 (CDS2, O95674); CDP-diacylglycerol--glycerol-3-phosphate 3-phosphatidyltransferase, mitochondrial (PGS1, Q32NB8); Phosphatidylglycerophosphatase and protein-tyrosine phosphatase 1 (PTPMT1, Q8WUK0); Cardiolipin synthase (CRLS1, Q9UJA2); Glycerol-3-phosphate acyltransferase

Genes in the diagram:
GPAM

Metabolites:
CDP-DG(i-19:0/a-25:0); Coenzyme A; Cytidine monophosphate; Cytidine triphosphate; Decanoyl-CoA; Dihydroxyacetone phosphate; Glycerol 3-phosphate; Hydrogen Ion; Isotetradecanoyl-CoA; LysoPA(10:0/0:0); NAD; NADH; PA(10:0/i-14:0); PG(16:0/16:0); Phosphate; Pyrophosphate; Water

References:
PMID 16678169, PMID 21173190, PMID 22409430, PMID 16460752